Staphylococcus_aureus_subsp._aureus_N315_SEED_model (yw595/SEED): Pyruvate Alanine Serine Interconversions
Organism: Staphylococcus aureus subsp. aureus N315
3 reactions and 5 genes.

1. L-Alanine:NAD+ oxidoreductase (deaminating) (rxn00278_2), EC 1.4.1.1
   H2O + NAD + L-Alanine <-> NADH + NH3 + Pyruvate + H+  (cytosol)
   Genes: (peg.1315) or (peg.1581)

2. D-Alanine:2-oxoglutarate aminotransferase (rxn00849_2), EC 2.6.1.21
   2-Oxoglutarate + D-Alanine <-> Pyruvate + D-Glutamate  (cytosol)
   Genes: peg.1622

3. L-serine ammonia-lyase (rxn00165_2), EC 4.3.1.15
   L-Serine -> NH3 + Pyruvate  (cytosol)
   Genes: peg.2403 and peg.2404

Genes: peg.1315, peg.1581, peg.2403, peg.2404, peg.1622